CA1 (SystemsBioinformatics/pub-data): Energy Metabolism
Organism: Lactiplantibacillus plantarum WCFS1
4 reactions and 2 genes.
The model file names no subsystems; reactions are grouped by the subsystem or pathway that their identifiers have in BiGG, VMH, KEGG or MetaCyc, so a group may be only a fragment of its pathway.

- 2 Fe3+ [extracellular space] + Ubiquinol [cytosol] -> 2 H+ [extracellular space] + Ubiquinone [cytosol] + 2 Fe2+ [extracellular space]. Quinon:iron(III) oxidoreductase, no gene assigned. MetaNetX (MNX) Equation: MNXR82845
- 2 H+ [cytosol] + H2 [cytosol] + Menaquinone 8 [cytosol] -> 2 H+ [extracellular space] + Menaquinol 8 [cytosol]. Hydrogenase (menaquinone8: 2 protons), encoded by lp_2926. RHEA: 29051;29052;29053;29054
MetaNetX (MNX) Equation: MNXR69267
- Nicotinamide adenine dinucleotide - reduced + 2 Rubredoxin oxidized -> H+ + Nicotinamide adenine dinucleotide + 2 Rubredoxin reduced in the cytosol. Rubredoxin oxidoreductase, encoded by lp_1925. MetaNetX (MNX) Equation: MNXR84103
- O2 + 4 H+ + 4 Rubredoxin reduced -> 2 H2O + 4 Rubredoxin oxidized in the cytosol. Rubredoxin oxygen reductase, no gene assigned. MetaNetX (MNX) Equation: MNXR84135